Thiamine metabolism in Escherichia coli STEC EH250
Subsystem of AGORA2 Escherichia coli STEC EH250, a genome-scale metabolic model of Escherichia coli STEC EH250, version 2.01. It holds 14 reactions and 14 genes.

1. 4-amino-5-hydroxymethyl-2-methylpyrimidine synthetase
   5-amino-1-(5-phospho-D-ribosyl)imidazole + Water => 4-Amino-5-hydroxymethyl-2-methylpyrimidine + glycolaldehyde + 0.5 O2 + hydrogenphosphate  (cytosol)
   Genes: ECSTECEH250_RS02355
   MetaNetX MNXR80464

2. hydroxymethylpyrimidine kinase (ATP), EC 2.7.1.49
   4-Amino-5-hydroxymethyl-2-methylpyrimidine + ATP => 4-Amino-2-methyl-5-phosphomethylpyrimidine + ADP + proton  (cytosol)
   Genes: ECSTECEH250_RS11845
   MetaNetX MNXR2985

3. phosphomethylpyrimidine kinase, EC 2.7.4.7
   4-Amino-2-methyl-5-phosphomethylpyrimidine + ATP => 2-Methyl-4-amino-5-hydroxymethylpyrimidine diphosphate + ADP  (cytosol)
   Genes: 754087.3.2587_18.peg
   MetaNetX MNXR69768

4. thiamine-phosphate diphosphorylase, EC 2.5.1.3
   2-Methyl-4-amino-5-hydroxymethylpyrimidine diphosphate + 4-Methyl-5-(2-phosphoethyl)-thiazole + proton => Diphosphate + Thiamin monophosphate  (cytosol)
   Genes: ECSTECEH250_RS02360
   MetaNetX MNXR55960

5. Thiamin Phosphatase, EC 3.1.3.1, 3.1.3.100, 3.1.3.2
   Water + Thiamin monophosphate => hydrogenphosphate + Thiamin  (cytosol)
   KEGG R02135; MetaNetX MNXR104823

6. thiamine kinase, EC 2.7.1.89
   ATP + Thiamin => ADP + proton + Thiamin monophosphate  (cytosol)
   Genes: ECSTECEH250_RS17160

7. thiamine-phosphate kinase, EC 2.7.4.16
   ATP + Thiamin monophosphate => ADP + Thiamine diphosphate  (cytosol)
   Genes: ECSTECEH250_RS21130

8. Thiamine-phosphate diphosphorylase
   2-Methyl-4-amino-5-hydroxymethylpyrimidine diphosphate + 4-Methyl-5-[2-(phosphonooxy)ethyl]-1,3-thiazole-2-carboxylate + 2 proton <=> Carbon dioxide + Diphosphate + Thiamin monophosphate  (cytosol)
   Genes: 754087.3.4668_5.peg

9. 4-amino-2-methyl-5-phosphomethylpyrimidine synthetase
   5-amino-1-(5-phospho-D-ribosyl)imidazole + Water + Nicotinamide adenine dinucleotide => 4-Amino-2-methyl-5-phosphomethylpyrimidine + 2 Formate + 3 proton + Nicotinamide adenine dinucleotide - reduced  (cytosol)
   MetaNetX MNXR68362

10. 4-amino-2-methyl-5-phosphomethylpyrimidine synthetase
   5-amino-1-(5-phospho-D-ribosyl)imidazole + S-Adenosyl-L-methionine => 4-Amino-2-methyl-5-phosphomethylpyrimidine + carbon monoxide + 5-Deoxyadenosine + Formate + 2 proton + L-methionine  (cytosol)
   Genes: 754087.3.4669_16.peg

11. hydroxyethylthiazole kinase, EC 2.7.1.50
   4-Methyl-5-(2-hydroxyethyl)-thiazole + ATP => 4-Methyl-5-(2-phosphoethyl)-thiazole + ADP + proton  (cytosol)
   Genes: ECSTECEH250_RS11840
   MetaNetX MNXR2946

12. tRNA uracil 4-sulfurtransferase
   Adenylyl-[ThiS protein] + S-sulfanylcysteine-[IscS protein] + Nicotinamide adenine dinucleotide phosphate - reduced <=> AMP + HS-[IscS protein] + Nicotinamide adenine dinucleotide phosphate + Thiocarboxy-[ThiS protein]  (cytosol)
   Genes: 754087.3.506_15.peg

13. Thiazole synthase
   1-deoxy-D-xylulose 5-phosphate + Iminoglycine + Thiocarboxy-[ThiS protein] <=> 2-[(2R,5Z)-2-Carboxy-4-methylthiazol-5(2H)-ylidene]ethyl phosphate + 2 Water + proton + [ThiS protein]  (cytosol)
   Genes: 754087.3.4665.peg

14. thiazole phosphate synthesis
   ATP + L-cysteine + 1-deoxy-D-xylulose 5-phosphate + L-tyrosine => 4-Hydroxy-benzyl alcohol + 4-Methyl-5-(2-phosphoethyl)-thiazole + L-alanine + AMP + Carbon dioxide + Water + proton + Diphosphate  (cytosol)
   Genes: ECSTECEH250_RS02365 and unknown gene and ECSTECEH250_RS02375 and unknown gene and ECSTECEH250_RS02370 and unknown gene
   MetaNetX MNXR69971